A KEGG organism pathway
Organism: Thalassospira sp. A40-3 (Prokaryotes > Bacteria > Alphaproteobacteria > Thalassospira)
The steps and any description are KEGG's general ones. This genome's genes are matched to them by orthology.
Only part of this genome's gene assignments is listed here.

## Genes
ligA (IT893_14590): NAD-dependent DNA ligase LigA [K01972; EC 6.5.1.2]
IT893_06015: replicative DNA helicase [K02314; EC 5.6.2.3]
IT893_15295: DNA primase [K02316; EC 2.7.7.101]
polA (IT893_18730): DNA polymerase I [K02335; EC 2.7.7.7]
dnaE (IT893_07875): DNA polymerase III subunit alpha [K02337; EC 2.7.7.7]
IT893_00010: DNA polymerase III subunit beta [K02338; EC 2.7.7.7]
IT893_11955: DNA polymerase III subunit chi [K02339; EC 2.7.7.7]
IT893_19100: DNA polymerase III subunit delta [K02340; EC 2.7.7.7]
IT893_08810: DNA polymerase III subunit delta' [K02341; EC 2.7.7.7]
IT893_14730: DNA polymerase III subunit epsilon [K02342; EC 2.7.7.7]
dnaQ (IT893_19205): DNA polymerase III subunit epsilon [K02342; EC 2.7.7.7]
IT893_00525: DNA polymerase III subunit gamma/tau [K02343; EC 2.7.7.7]
ssb (IT893_08950): single-stranded DNA-binding protein [K03111]
rnhA (IT893_16585): ribonuclease HI [K03469; EC 3.1.26.4]
rnhA (IT893_18870): ribonuclease HI [K03469; EC 3.1.26.4]
IT893_16240: ribonuclease HII [K03470; EC 3.1.26.4]

This pathway is DNA replication - Thalassospira sp. A40-3.
KEGG pathway thai03030
Class: Genetic Information Processing > Replication and repair

A complex network of interacting proteins and enzymes is required for DNA replication. Generally, DNA replication follows a multistep enzymatic pathway. At the DNA replication fork, a DNA helicase (DnaB or MCM complex) precedes the DNA synthetic machinery and unwinds the duplex parental DNA in cooperation with the SSB or RPA. On the leading strand, replication occurs continuously in a 5 to 3 direction, whereas on the lagging strand, DNA replication occurs discontinuously by synthesis and joining of short Okazaki fragments. In prokaryotes, the leading strand replication apparatus consists of a DNA polymerase (pol III core), a sliding clamp (beta), and a clamp loader (gamma delta complex). The DNA primase (DnaG) is needed to form RNA primers. Normally, during replication of the lagging-strand DNA template, an RNA primer is removed either by an RNase H or by the 5 to 3 exonuclease activity of DNA pol I, and the DNA ligase joins the Okazaki fragments. In eukaryotes, three DNA polymerases (alpha, delta, and epsilon) have been identified. DNA primase forms a permanent complex with DNA polymerase alpha. PCNA and RFC function as a clamp and a clamp loader. FEN 1 and RNase H1 remove the RNA from the Okazaki fragments and DNA ligase I joins the DNA.
